A KEGG organism pathway
Organism: Thauera humireducens SgZ-1 (Prokaryotes > Bacteria > Betaproteobacteria > Thauera)
Genes are placed on KEGG's reference pathway by orthology. The organism may not use every step.

Reactions
* UDP-alpha-D-galactose <=> UDP-glucose. UDP-glucose <=> UDP-alpha-D-galactose (R00291, EC 5.1.3.2). Catalysed by UDP-glucose 4-epimerase: AC731_011460.
* D-Tagatose 6-phosphate <=> D-Tagatose 1,6-bisphosphate. D-Tagatose 6-phosphate + ATP <=> D-Tagatose 1,6-bisphosphate + ADP (R03236, EC 2.7.1.11). Catalysed by ATP-dependent phosphofructokinase / diphosphate-dependent phosphofructokinase: AC731_007650.
* alpha-D-Glucose <=> alpha-D-Glucose 6-phosphate. ATP + alpha-D-Glucose <=> ADP + alpha-D-Glucose 6-phosphate (R01786, EC 2.7.1.2). Catalysed by glucokinase: AC731_004175.
* D-Glucose 1-phosphate <=> UDP-glucose. UTP + D-Glucose 1-phosphate <=> Diphosphate + UDP-glucose (R00289, EC 2.7.7.9). Catalysed by UTP--glucose-1-phosphate uridylyltransferase: AC731_005135.
* D-Glucose 1-phosphate <=> alpha-D-Glucose 6-phosphate (R00959, EC 5.4.2.2). Catalysed by phosphoglucomutase: AC731_004155; phosphomannomutase / phosphoglucomutase: AC731_019195.

This pathway is Galactose metabolism - Thauera humireducens SgZ-1.
KEGG pathway thu00052
Class: Metabolism > Carbohydrate metabolism
